One subsystem of KBase model GCF_000190555.1, a genome-scale metabolic model of Deinococcus proteolyticus MRP: 27 reactions and 13 genes.
The model file names no subsystems; reactions are grouped by the subsystem or pathway that their identifiers have in BiGG, VMH, KEGG or MetaCyc, so a group may be only a fragment of its pathway.

reaction | equation | compartment | EC | gene rule | PMID
biotin-carboxyl-carrier-protein:carbon-dioxide ligase (ADP-forming) | ATP + H2CO3 + Holo-[carboxylase] ⇌ ADP + Phosphate + H+ + Carboxybiotin-carboxyl-carrier protein | cytosol | 6.3.4.14 | IO79_RS06775 and IO79_RS06780 | -
Dodecanoyl-[acyl-carrier protein]:malonyl-CoA C-acyltransferase(decarboxylating, oxoacyl- and enoyl-reducing) | NADH + 2 H+ + (2E)-Dodecenoyl-[acp] → NAD + Dodecanoyl-ACP | cytosol | 1.3.1.9, 2.3.1.86 | IO79_RS06595 | -
dodecanoyl-[acyl-carrier-protein]:malonyl-[acyl-carrier-protein] C-acyltransferase (decarboxylating) | Dodecanoyl-ACP + Malonyl-acyl-carrierprotein- → CO2 + 3-oxotetradecanoyl-acp + ACP | cytosol | 2.3.1.179, 2.3.1.180, 2.3.1.41 | IO79_RS09045 and IO79_RS09025 | -
(3R)-3-Hydroxytetradecanoyl-[acyl-carrier-protein]:NADP+ oxidoreductase | NADP + HMA ⇌ NADPH + 3-oxotetradecanoyl-acp | cytosol | 1.1.1.100, 2.3.1.85, 2.3.1.86 | IO79_RS13290 and IO79_RS09760 and IO79_RS09155 and IO79_RS03985 and IO79_RS08100 and IO79_RS09035 and IO79_RS04325 | -
[Acyl-carrier-protein] acetyltransferase | CoA + H+ + hexadecanoyl-acp ⇌ Palmitoyl-CoA + ACP | cytosol | - | IO79_RS09040 | -
Malonyl-CoA:[acyl-carrier-protein] S-malonyltransferase | H+ + Malonyl-CoA + ACP ⇌ CoA + Malonyl-acyl-carrierprotein- | cytosol | 2.3.1.39, 2.3.1.85, 2.3.1.86 | IO79_RS09040 | -
butyryl-[acyl-carrier protein]:malonyl-[acyl-carrier-protein] C-acyltransferase (decarboxylating) | Butyryl-ACP + Malonyl-acyl-carrierprotein- → CO2 + 3-Oxohexanoyl-[acp] + ACP | cytosol | 2.3.1.179, 2.3.1.180, 2.3.1.41 | IO79_RS09045 and IO79_RS09025 | -
(3R)-3-Hydroxyhexanoyl-[acyl-carrier-protein]:NADP+ oxidoreductase | NADP + D-3-Hydroxyhexanoyl-[acp] ⇌ NADPH + 3-Oxohexanoyl-[acp] | cytosol | 1.1.1.100, 2.3.1.85, 2.3.1.86 | IO79_RS13290 and IO79_RS09760 and IO79_RS09155 and IO79_RS03985 and IO79_RS08100 and IO79_RS09035 and IO79_RS04325 | -
acetyl-CoA:[acyl-carrier-protein] S-acetyltransferase | Acetyl-CoA + ACP ⇌ CoA + Acetyl-ACP | cytosol | 2.3.1.179, 2.3.1.180, 2.3.1.38 | IO79_RS09045 and IO79_RS09025 | -
Acyl-[acyl-carrier-protein]:malonyl-[acyl-carrier-protein] C-acyltransferase (decarboxylating) | Malonyl-acyl-carrierprotein- + Acetyl-ACP → CO2 + Acetoacetyl-ACP + ACP | cytosol | 2.3.1.179, 2.3.1.180, 2.3.1.41 | IO79_RS09045 and IO79_RS09025 | -
(3R)-3-Hydroxybutanoyl-[acyl-carrier protein]:NADP+ oxidoreductase | NADP + (R)-3-Hydroxybutanoyl-[acyl-carrier protein] ⇌ NADPH + Acetoacetyl-ACP | cytosol | 1.1.1.100, 2.3.1.85, 2.3.1.86 | IO79_RS13290 and IO79_RS09155 and IO79_RS09760 and IO79_RS03985 and IO79_RS08100 and IO79_RS09035 and IO79_RS04325 | -
fatty-acyl-ACP synthase (n-C14:0ACP), mitochondrial | H2O + 2 NADP + CO2 + Myristoyl-ACP + ACP → 2 NADPH + 2 H+ + Dodecanoyl-ACP + Malonyl-acyl-carrierprotein- | cytosol | - | - | -
hexanoyl-[acyl-carrier protein]:malonyl-[acyl-carrier-protein] C-acyltransferase (decarboxylating) | H+ + Hexanoyl-ACP + Malonyl-acyl-carrierprotein- → CO2 + 3-oxooctanoyl-acp + ACP | cytosol | 2.3.1.179, 2.3.1.180, 2.3.1.41 | IO79_RS09045 and IO79_RS09025 | -
(3R)-3-Hydroxyoctanoyl-[acyl-carrier-protein]:NADP+ oxidoreductase | NADP + (R)-3-Hydroxyoctanoyl-[acyl-carrier protein] ⇌ NADPH + H+ + 3-oxooctanoyl-acp | cytosol | 1.1.1.100, 2.3.1.85, 2.3.1.86 | IO79_RS13290 and IO79_RS09155 and IO79_RS09760 and IO79_RS08100 and IO79_RS03985 and IO79_RS09035 and IO79_RS04325 | -
Decanoyl-[acyl-carrier protein]:malonyl-[acyl-carrier-protein] C-acyltransferase (decarboxylating) | Decanoyl-ACP + Malonyl-acyl-carrierprotein- → CO2 + 3-oxododecanoyl-acp + ACP | cytosol | 2.3.1.179, 2.3.1.180, 2.3.1.41 | IO79_RS09045 and IO79_RS09025 | -
(3R)-3-Hydroxydodecanoyl-[acyl-carrier-protein]:NADP+ oxidoreductase | NADP + D-3-Hydroxydodecanoyl-[acp] ⇌ NADPH + 3-oxododecanoyl-acp | cytosol | 1.1.1.100, 2.3.1.85, 2.3.1.86 | IO79_RS13290 and IO79_RS09760 and IO79_RS09155 and IO79_RS08100 and IO79_RS03985 and IO79_RS09035 and IO79_RS04325 | -
Tetradecanoyl-[acyl-carrier protein]:malonyl-[acyl-carrier-protein] C-acyltransferase (decarboxylating) | Myristoyl-ACP + Malonyl-acyl-carrierprotein- → CO2 + 3-oxohexadecanoyl-acp + ACP | cytosol | 2.3.1.179, 2.3.1.180, 2.3.1.41 | IO79_RS09045 and IO79_RS09025 | -
(3R)-3-Hydroxypalmitoyl-[acyl-carrier-protein]:NADP+ oxidoreductase | NADP + R-3-hydroxypalmitoyl-acyl-carrierprotein- ⇌ NADPH + 3-oxohexadecanoyl-acp | cytosol | 1.1.1.100, 2.3.1.85, 2.3.1.86 | IO79_RS13290 and IO79_RS09760 and IO79_RS09155 and IO79_RS03985 and IO79_RS08100 and IO79_RS09035 and IO79_RS04325 | -
Octanoyl-[acyl-carrier protein]:malonyl-[acyl-carrier-protein] C-acyltransferase (decarboxylating) | Octanoyl-ACP + Malonyl-acyl-carrierprotein- → CO2 + 3-oxodecanoyl-acp + ACP | cytosol | 2.3.1.179, 2.3.1.180, 2.3.1.41 | IO79_RS09045 and IO79_RS09025 | -
(3R)-3-Hydroxydecanoyl-[acyl-carrier-protein]:NADP+ oxidoreductase | NADP + (R)-3-Hydroxydecanoyl-[acyl-carrier protein] ⇌ NADPH + H+ + 3-oxodecanoyl-acp | cytosol | 1.1.1.100, 2.3.1.85, 2.3.1.86 | IO79_RS13290 and IO79_RS09155 and IO79_RS09760 and IO79_RS03985 and IO79_RS08100 and IO79_RS09035 and IO79_RS04325 | -
Decanoyl-[acyl-carrier protein]:malonyl-CoA C-acyltransferase(decarboxylating, oxoacyl- and enoyl-reducing) | NADH + 2 H+ + (2E)-Decenoyl-[acp] → NAD + Decanoyl-ACP | cytosol | 1.3.1.9, 2.3.1.86 | IO79_RS06595 | -
Butyryl-[acyl-carrier protein]:malonyl-CoA C-acyltransferase(decarboxylating, oxoacyl- and enoyl-reducing) | NADH + 2 H+ + But-2-enoyl-[acyl-carrier protein] → NAD + Butyryl-ACP | cytosol | 1.3.1.9, 2.3.1.86 | IO79_RS06595 | -
rxn07579 | NADH + H+ + (2E)-Octadecenoyl-[acp] ⇌ NAD + Stearoyl-[acyl-carrier protein] | cytosol | 1.3.1.-, 1.3.1.9 | IO79_RS06595 | -
Octanoyl-[acyl-carrier protein]:malonyl-CoA C-acyltransferase(decarboxylating, oxoacyl- and enoyl-reducing) | NADH + H+ + (2E)-Octenoyl-[acp] → NAD + Octanoyl-ACP | cytosol | 1.3.1.9, 2.3.1.86 | IO79_RS06595 | -
Hexadecanoyl-[acyl-carrier protein]:malonyl-CoA C-acyltransferase(decarboxylating, oxoacyl- and enoyl-reducing) | NADH + H+ + (2E)-Hexadecenoyl-[acp] → NAD + hexadecanoyl-acp | cytosol | 1.3.1.9, 2.3.1.86 | IO79_RS06595 | -
Tetradecanoyl-[acyl-carrier protein]:malonyl-CoA C-acyltransferase(decarboxylating, oxoacyl- and enoyl-reducing) | NADH + 2 H+ + (2E)-Tetradecenoyl-[acp] → NAD + Myristoyl-ACP | cytosol | 1.3.1.9, 2.3.1.86 | IO79_RS06595 | -
Hexanoyl-[acyl-carrier protein]:malonyl-CoA C-acyltransferase(decarboxylating, oxoacyl- and enoyl-reducing) | NADH + H+ + (2E)-Hexenoyl-[acp] → NAD + Hexanoyl-ACP | cytosol | 1.3.1.9, 2.3.1.86 | IO79_RS06595 | -

Genes: IO79_RS09045, IO79_RS09025, IO79_RS06775, IO79_RS06780, IO79_RS06595, IO79_RS09040, IO79_RS13290, IO79_RS09760, IO79_RS09155, IO79_RS03985, IO79_RS08100, IO79_RS09035, IO79_RS04325

Subsystem: Fatty acid biosynthesis